Pathway: Phenylalanine metabolism - Microbulbifer sp. CNSA002
KEGG pathway mcns00360
Organism: Microbulbifer sp. CNSA002 (Prokaryotes > Bacteria > other Gammaproteobacteria > Microbulbifer)
Genes are placed on KEGG's reference pathway by orthology. The organism may not use every step.
Only part of this genome's gene assignments is listed here.
Class: Metabolism > Amino acid metabolism

Reactions
- Phenylacetic acid => Phenylacetyl-CoA. ATP + Phenylacetic acid + CoA <=> AMP + Diphosphate + Phenylacetyl-CoA (R02539, EC 6.2.1.30). Catalysed by phenylacetate-CoA ligase: ACG1BZ_15705.
- Phenylpyruvate <=> L-Phenylalanine. L-Phenylalanine + 2-Oxoglutarate <=> Phenylpyruvate + L-Glutamate (R00694, EC 2.6.1.1, 2.6.1.9). Catalysed by aspartate aminotransferase: ACG1BZ_08625; histidinol-phosphate aminotransferase: hisC (ACG1BZ_20045).
- Phenylpyruvate => 2-Hydroxyphenylacetate. Phenylpyruvate + Oxygen <=> 2-Hydroxyphenylacetate + CO2 (R01372, EC 1.13.11.27). Catalysed by 4-hydroxyphenylpyruvate dioxygenase: hppD (ACG1BZ_00610).
- 2-Phenylacetamide => Phenylacetic acid. 2-Phenylacetamide + H2O <=> Phenylacetic acid + Ammonia (R02540, EC 3.5.1.4). Catalysed by amidase: ACG1BZ_04025.
- L-Phenylalanine => N-Acetyl-L-phenylalanine. Acetyl-CoA + L-Phenylalanine <=> CoA + N-Acetyl-L-phenylalanine (R00693, EC 2.3.1.53). Catalysed by L-phenylalanine/L-methionine N-acetyltransferase: ACG1BZ_07850, ACG1BZ_13960.
- L-Phenylalanine => 2-Phenylacetamide. L-Phenylalanine + Oxygen <=> 2-Phenylacetamide + CO2 (R00698, EC 1.11.1.21). Catalysed by catalase-peroxidase: katG (ACG1BZ_19930).
- L-Phenylalanine => L-Tyrosine. Tetrahydrobiopterin + L-Phenylalanine + Oxygen <=> Dihydrobiopterin + L-Tyrosine + H2O (R01795, EC 1.14.16.1). Catalysed by phenylalanine-4-hydroxylase: phhA (ACG1BZ_10650).
